# Cyanoamino acid metabolism - Pseudomonas brassicacearum DF41
KEGG pathway pbc00460
Organism: Pseudomonas brassicacearum DF41 (Prokaryotes > Bacteria > other Gammaproteobacteria > Pseudomonas)
Projected from a reference pathway through KEGG orthologs, so not all of it need apply to this organism.
Class: Metabolism > Metabolism of other amino acids

Reactions:
  alpha-Aminopropiononitrile => Alanine. alpha-Aminopropiononitrile + 2 H2O <=> Alanine + Ammonia (R03542, EC 3.5.5.1). Catalysed by nitrilase: CD58_13470.
  gamma-Amino-gamma-cyanobutanoate => Glutamate. gamma-Amino-gamma-cyanobutanoate + 2 H2O <=> Glutamate + Ammonia (R01887, EC 3.5.5.1). Catalysed by nitrilase: CD58_13470.
  L-Asparagine => L-Aspartate. L-Asparagine + H2O <=> L-Aspartate + Ammonia (R00485, EC 3.5.1.1). Catalysed by L-asparaginase: CD58_29410.
  3-Cyano-L-alanine => gamma-Glutamyl-beta-cyanoalanine. 3-Cyano-L-alanine + L-Glutamate <=> gamma-Glutamyl-beta-cyanoalanine + H2O (R03970, EC 2.3.2.2). Catalysed by gamma-glutamyltranspeptidase / glutathione hydrolase: ggt (CD58_11290), CD58_17280, CD58_24965.
  3-Aminopropiononitrile => gamma-Glutamyl-beta-aminopropiononitrile. 3-Aminopropiononitrile + L-Glutamate <=> gamma-Glutamyl-beta-aminopropiononitrile + H2O (R03971, EC 2.3.2.2). Catalysed by gamma-glutamyltranspeptidase / glutathione hydrolase: ggt, CD58_17280, CD58_24965.
  Dhurrin => (S)-4-Hydroxymandelonitrile. Dhurrin + H2O <=> (S)-4-Hydroxymandelonitrile + beta-D-Glucose (R10035, EC 3.2.1.21). Catalysed by beta-glucosidase: CD58_07240.
  Glycine <=> L-Serine. 5,10-Methylenetetrahydrofolate + Glycine + H2O <=> Tetrahydrofolate + L-Serine (R00945, EC 2.1.2.1). Catalysed by glycine hydroxymethyltransferase: glyA (CD58_25565), glyA (CD58_27370).
  Glycine => Hydrogen cyanide. Glycine + 2 Acceptor <=> Hydrogen cyanide + CO2 + 2 Reduced acceptor (R05704, EC 1.4.99.5). Catalysed by hydrogen cyanide synthase HcnA: CD58_12305; hydrogen cyanide synthase HcnB: CD58_12310; hydrogen cyanide synthase HcnC: CD58_12315.
  Prunasin => Mandelonitrile. Prunasin + H2O <=> Mandelonitrile + D-Glucose (R02558, EC 3.2.1.21). Catalysed by beta-glucosidase: CD58_07240.
  Amygdalin => Prunasin. Prunasin + D-Glucose <=> Amygdalin + H2O (R02985, EC 3.2.1.21). Catalysed by beta-glucosidase: CD58_07240.
  Lotaustralin => (2R)-2-Hydroxy-2-methylbutanenitrile. Lotaustralin + H2O <=> (2R)-2-Hydroxy-2-methylbutanenitrile + beta-D-Glucose (R10039, EC 3.2.1.21). Catalysed by beta-glucosidase: CD58_07240.
  Linamarin => Acetone cyanohydrin. Linamarin + H2O <=> Acetone cyanohydrin + beta-D-Glucose (R10040, EC 3.2.1.21). Catalysed by beta-glucosidase: CD58_07240.
